Other glycan degradation - Salmonella enterica subsp. enterica serovar Typhimurium LT2
KEGG pathway stm00511
Organism: Salmonella enterica subsp. enterica serovar Typhimurium LT2 (Prokaryotes > Bacteria > Enterobacteria > Salmonella)
Genes are placed on KEGG's reference pathway by orthology. The organism may not use every step.
Class: Metabolism > Glycan biosynthesis and metabolism

Genes
nanH (STM0928): sialidase [K01186; EC 3.2.1.18]
srfJ (STM4426): lysosomal glucosyl ceramidase [K01201; EC 3.2.1.45]
